SRR9274794.asm1 (Gibbons-Lab/2021_microbiome_course_data): Transport, Outer Membrane
Organism: an organism or community that the file does not name
17 reactions.
The model file names no subsystems; reactions are grouped by the subsystem or pathway that their identifiers have in BiGG, VMH, KEGG or MetaCyc, so a group may be only a fragment of its pathway.

1. 2 5 diketo D gluconate transport via diffusion  extracellular to periplasm (25DKGLCNtex)
   2,5-diketo-D-gluconate [extracellular space] <=> 2,5-diketo-D-gluconate [periplasm]

2. Ketogluconate transport via diffusion  extracellular to periplasm (2DHGLCNtex)
   2-Dehydro-D-gluconate [extracellular space] <=> 2-Dehydro-D-gluconate [periplasm]
   MetaNetX MNXR94791

3. 3OXOADPt LPAREN ex RPAREN (3OXOADPt_ex)
   3-Oxoadipate [extracellular space] <=> 3-Oxoadipate [periplasm]
   MetaNetX MNXR94968

4. 4-Hydroxybenzoate transport (extracellular) (4HBZtex)
   4-Hydroxybenzoate [extracellular space] <=> 4-Hydroxybenzoate [periplasm]
   MetaNetX MNXR95013

5. Co transport via diffusion (extracellular to periplasm) (COt_1)
   Carbon monoxide [extracellular space] <=> Carbon monoxide [periplasm]
   Genes: none (spontaneous)
   MetaNetX MNXR96863

6. Creatine transport via diffusion  extracellular to periplasm (CREATtex)
   Creatine cytosol [extracellular space] <=> Creatine cytosol [periplasm]

7. Creatinine transport via diffusion  extracellular to periplasm (CRTNtex)
   Creatinine [extracellular space] <=> Creatinine [periplasm]

8. Ferric-dicitrate transport via ton system (extracellular) (FE3DCITtonex)
   Fe(III)dicitrate [extracellular space] + H+ [periplasm] => Fe(III)dicitrate [periplasm] + H+ [cytosol]
   MetaNetX MNXR99509

9. Fe-enterobactin transport via ton system (extracellular) (FEENTERtonex)
   Fe-enterobactin [extracellular space] + H+ [periplasm] => Fe-enterobactin [periplasm] + H+ [cytosol]
   MetaNetX MNXR99549

10. Glutarate transport via diffusion  extracellular to periplasm (GLUTARtex)
   Glutarate [extracellular space] <=> Glutarate [periplasm]

11. Bicarbonate transport via diffusion (extracellular to periplasm) (HCO3tex)
   Bicarbonate [extracellular space] <=> Bicarbonate [periplasm]
   Rhea 28695, 28696; MetaNetX MNXR100484

12. Indole 3 acetate transport  exterior (IND3ACtex)
   Indole 3 acetate [periplasm] <=> Indole 3 acetate [extracellular space]

13. Maltohexaose transport via diffusion (extracellular to periplasm) irreversible (MALTHXtexi)
   Maltohexaose [extracellular space] => Maltohexaose [periplasm]
   MetaNetX MNXR101354

14. MaltoseMaltotriose transport via diffusion (extracellular to periplasm) irreversible (MALTtexi)
   Maltose [extracellular space] => Maltose [periplasm]
   Rhea 33171, 33172; MetaNetX MNXR101364

15. R 3 Hydroxy acid transport diffusion C142  extracellularperiplasm (RHA142tex)
   3 hydroxy 5Z 8Z tetradecedienic acid [periplasm] <=> 3 hydroxy 5Z 8Z tetradecedienic acid [extracellular space]

16. Salmochelin S4 Fe III transport via ton system extracellular (SALCHS4FEtonex)
   H+ [periplasm] + Salmochelin-S4-Fe-III [extracellular space] => H+ [cytosol] + Salmochelin-S4-Fe-III [periplasm]
   MetaNetX MNXR104258

17. Trinitrotoluene transport via diffusion  extracellular to periplasm  irreversible (TNTtex)
   2 4 6 Trinitrotoluene [extracellular space] => 2 4 6 Trinitrotoluene [periplasm]